Path2Models BMID000000141481: Biotin metabolism
Organism: Gardnerella vaginalis (strain ATCC 14019 / 317)
4 reactions and 3 genes.
The model assigns no subsystems; reactions are grouped by the KEGG pathway of their KEGG reaction, so a group may be only a fragment of its pathway. Arrows are two-way because the pipeline did not curate directions.

1. Biotinyl-5'-AMP:apo-[carboxylase] ligase (AMP-forming) (MNXR48741_i), EC 6.3.4.10, 6.3.4.11, 6.3.4.15, 6.3.4.9
   H(+) + AMP + Holo-[carboxylase] <-> biotinyl-5'-AMP + Apo-[carboxylase]  (intracellular)
   Genes: HMPREF0421_20364

2. biotin:CoA ligase (AMP-forming) (MNXR934_i), EC 6.2.1.11, 6.3.4.10, 6.3.4.11, 6.3.4.15, 6.3.4.9
   H(+) + ATP + biotin <-> diphosphate(3-) + biotinyl-5'-AMP  (intracellular)
   Genes: HMPREF0421_20364

3. 3-hydroxyglutaryl-[acp]-methyl-ester:NADP+ oxidoreductase (MNXR61368_i), EC 1.1.1.100
   H(+) + NADPH + 3-Ketoglutaryl-[acp] methyl ester <-> NADP(+) + 3-Hydroxyglutaryl-[acp] methyl ester  (intracellular)
   Genes: HMPREF0421_20694 or HMPREF0421_21015

4. 3-hydroxypimeloyl-[acp]-methyl-ester:NADP+ oxidoreductase (MNXR61372_i), EC 1.1.1.100
   H(+) + NADPH + 3-Ketopimeloyl-[acp] methyl ester <-> NADP(+) + 3-Hydroxypimeloyl-[acp] methyl ester  (intracellular)
   Genes: HMPREF0421_20694 or HMPREF0421_21015

Genes: HMPREF0421_20364, HMPREF0421_20694, HMPREF0421_21015